Lysine metabolism in Escherichia coli ETEC H10407
Subsystem of AGORA2 Escherichia coli ETEC H10407, a genome-scale metabolic model of Escherichia coli ETEC H10407, version 2.01. It holds 21 reactions and 23 genes.

reaction | equation | compartment | EC | gene rule | PMID
Lysine biosynthesis AAA pathway 2/AcetylCoA to Lysine | N2-Acetyl-L-aminoadipyl-delta-phosphate + NADPH -> N2-Acetyl-L-aminoadipate semialdehyde + NADP+ + phosphate | cytosol | - | ETEC_RS19990 or WP_000799956.1 | -
N2-(D-1-carboxylethyl)-L-lysine:NADP+ oxidoreductase (L-lysine-forming) | H2O + Lysopine + NADP+ <-> H+ + L-lysine + NADPH + Pyruvate | cytosol | - | ETEC_RS02365 or WP_001295331.1 | -
Lysine 2,3-aminomutase (EC 5.4.3.2) | L-lysine <-> (3S)-3,6-Diaminohexanoate | cytosol | 5.4.3.2 | ETEC_RS24465 | -
lysine decarboxylase | H+ + L-lysine -> 1,5-Diaminopentane + CO2 | cytosol | 4.1.1.18 | (WP_000978651.1 or WP_001300904.1) or ETEC_RS24180 or ETEC_RS00950 | -
Cadaverine aminotranferase | 1,5-Diaminopentane + 2-Oxoglutarate -> L-glutamate + H2O + H+ + Piperideine | cytosol | - | - | -
5-aminopentanoate:2-oxoglutarate aminotransferase | 5-Aminopentanoate + 2-Oxoglutarate <-> L-glutamate + 5-Oxopentanoate | cytosol | 2.6.1.48 | - | -
succinyldiaminopimelate transaminase | 2-Oxoglutarate + N-Succinyl-LL-2,6-diaminoheptanedioate <-> L-glutamate + N-Succinyl-2-L-amino-6-oxoheptanedioate | cytosol | 2.6.1.17 | 316401.4.4091_8.peg | -
glutarate-semialdehyde:NAD+ oxidoreductase | H2O + NAD+ + 5-Oxopentanoate <-> Glutarate + 2 H+ + NADH | cytosol | 1.2.1.20 | - | -
glutaryl-CoA synthetase | ATP + CoA + Glutarate -> ADP + glutaryl-CoA(5-) + phosphate | cytosol | 6.2.1.6 | - | -
Piperideine dehydrogenase | 2 H2O + NAD+ + Piperideine -> 5-Aminopentanoate + H+ + NADH | cytosol | 1.5.1 | - | -
Lysine racemase | L-lysine <-> D-lysine | cytosol | - | ETEC_RS13455 or ETEC_RS22365 | -
D-2,6-Diaminohexanoic acid 5,6-aminomutase | D-lysine <-> 2,5-Diaminohexanoate | cytosol | - | WP_000045305.1 | -
4-hydroxy-tetrahydrodipicolinate synthase | L-Aspartate 4-semialdehyde + Pyruvate <-> 4-hydroxy-tetrahydrodipicolinate + H2O + H+ | cytosol | - | 316401.4.2947.peg | -
4-hydroxy-tetrahydrodipicolinate reductase | 4-hydroxy-tetrahydrodipicolinate + H+ + NADH <-> H2O + NAD+ + 2,3,4,5-Tetrahydrodipicolinate | cytosol | - | 316401.4.32.peg | -
tetrahydrodipicolinate succinylase | H2O + Succinyl-CoA + 2,3,4,5-Tetrahydrodipicolinate -> CoA + N-Succinyl-2-L-amino-6-oxoheptanedioate | cytosol | 2.3.1.117 | 316401.4.181.peg | -
N-acetyl-L,L-diaminopimelate deacetylase | H2O + N6-Acetyl-LL-2,6-diaminoheptanedioate <-> LL-2,6-Diaminoheptanedioate + Acetate | cytosol | 3.5.1.47 | 316401.4.4637_17.peg | -
diaminopimelate epimerase | LL-2,6-Diaminoheptanedioate <-> meso-2,6-Diaminoheptanedioate | cytosol | 5.1.1.7 | ETEC_RS22190 or WP_001160654.1 | -
diaminopimelate decarboxylase | meso-2,6-Diaminoheptanedioate + H+ -> CO2 + L-lysine | cytosol | 4.1.1.20 | 316401.4.2623_21.peg or 316401.4.4651_22.peg | -
HMR 6975 | S-Adenosyl-L-methionine + Peptidyl-L-lysine -> Protein N6-Methyl-L-Lysine + S-Adenosyl-L-homocysteine | cytosol | 2.1.1.43 | ETEC_RS12880 | -
S-Adenosyl-L-Methionine:Cytochrome-C-L-Lysine N6-Methyltransferase | Protein N6-Methyl-L-Lysine + S-Adenosyl-L-methionine -> Protein N6,N6-dimethyl-L-lysine + S-Adenosyl-L-homocysteine | cytosol | 2.1.1.43 | ETEC_RS12880 | -
succinyl-diaminopimelate desuccinylase | H2O + N-Succinyl-LL-2,6-diaminoheptanedioate -> LL-2,6-Diaminoheptanedioate + Succinate | cytosol | 3.5.1.18 | 316401.4.2939.peg | -

Genes: 316401.4.32.peg, 316401.4.2947.peg, ETEC_RS19990, WP_000799956.1, ETEC_RS02365, WP_001295331.1, WP_000045305.1, 316401.4.4637_17.peg, 316401.4.2623_21.peg, 316401.4.4651_22.peg, ETEC_RS22190, WP_001160654.1, ETEC_RS12880, ETEC_RS24465, WP_000978651.1, WP_001300904.1, ETEC_RS24180, ETEC_RS00950, ETEC_RS13455, ETEC_RS22365, 316401.4.2939.peg, 316401.4.4091_8.peg, 316401.4.181.peg